Staphylococcus_aureus_subsp._aureus_USA300_SEED_model (yw595/SEED): Riboflavin, FMN and FAD metabolism
Organism: Staphylococcus aureus subsp. aureus USA300
8 reactions and 5 genes.

1. GTP 7,8-8,9-dihydrolase (pyrophosphate-forming), EC 3.5.4.25
   3 H2O + GTP → PPi + Formate + H+ + 2,5-Diamino-6-(5'-phosphoribosylamino)-4-pyrimidineone  (cytosol)
   Genes: peg.1206

2. 2,5-Diamino-6-hydroxy-4-(5-phosphoribosylamino)-pyrimidine, EC 3.5.4.26
   H2O + H+ + 2,5-Diamino-6-(5'-phosphoribosylamino)-4-pyrimidineone → NH3 + 5-Amino-6--5-phosphoribosylaminouracil  (cytosol)
   Genes: peg.1208

3. 5-amino-6-(5-phosphoribitylamino)uracil:NADP+ 1'-oxidoreductase, EC 1.1.1.193
   NADP + 5-Amino-6--5-phosphoribitylaminouracil ⇌ NADPH + H+ + 5-Amino-6--5-phosphoribosylaminouracil  (cytosol)
   Genes: peg.1208

4. 3,4-Dihydroxy-2-butanone 4-phosphate synthase, EC 4.1.99.12
   D-Ribulose5-phosphate → Formate + H+ + 3-4-dihydroxy-2-butanone4-phosphate  (cytosol)
   Genes: peg.1206

5. 6,7-Dimethyl-8-(1-D-ribityl)lumazine:6,7-dimethyl-8-(1-D-ribityl), EC 2.5.1.78
   4--1-D-Ribitylamino-5-aminouracil + 3-4-dihydroxy-2-butanone4-phosphate ⇌ 2 H2O + Phosphate + H+ + 6-7-Dimethyl-8--1-D-ribityllumazine  (cytosol)
   Genes: peg.1205

6. 6,7-Dimethyl-8-(1-D-ribityl)lumazine:6,7-dimethyl-8-(1-D-ribityl), EC 2.5.1.9
   2 6-7-Dimethyl-8--1-D-ribityllumazine ⇌ Riboflavin + 4--1-D-Ribitylamino-5-aminouracil  (cytosol)
   Genes: peg.1207

7. ATP:riboflavin 5'-phosphotransferase, EC 2.7.1.26
   ATP + Riboflavin ⇌ ADP + FMN  (cytosol)
   Genes: peg.668

8. ATP:FMN adenylyltransferase, EC 2.7.7.2
   ATP + FMN ⇌ PPi + FAD  (cytosol)
   Genes: peg.668

Genes: peg.1207, peg.1206, peg.1205, peg.1208, peg.668